reconA (resendislab/Modeling_Heterogeneity_Cancer_Metabolism_MICOM): Eicosanoid metabolism
Organism: Homo sapiens
33 reactions and 16 genes.

1. RE1818, EC 2.5.1.18
   glutathionate(1-) + 12-dehydro-leukotriene B4 <-> 12-oxo-c-LTB3  (mitochondrion)
   Genes: GSTK1 [HGNC:16906] or GSTZ1 [HGNC:4643] or MGST1 [HGNC:7061]
   Evidence: PMID 8244977

2. RE1818, EC 2.5.1.18
   glutathionate(1-) + 12-dehydro-leukotriene B4 <-> 12-oxo-c-LTB3  (endoplasmic reticulum)
   Genes: MGST1 [HGNC:7061] or MGST2 [HGNC:7063] or MGST3 [HGNC:7064]
   Evidence: PMID 8244977

3. RE3335, EC 6.2.1.3
   coenzyme A(4-) + ATP(4-) + 6,7-dihydro-5-oxo-12-epi-leukotriene B <-> AMP(2-) + diphosphate(3-) + 5-oxo-12(R)-hydroxy-eicosa-8E,10E,14Z-trienoyl-CoA  (mitochondrion)
   Genes: ACSL6 [HGNC:16496] or ACSL5 [HGNC:16526] or ACSL1 [HGNC:3569] or ACSL3 [HGNC:3570] or ACSL4 [HGNC:3571]
   Evidence: PMID 9784915
   Note: IT - fixed proton

4. RE3345, EC 6.2.1.3
   coenzyme A(4-) + ATP(4-) + 6,7-dihydro-5-oxo-12-epi-leukotriene B <-> AMP(2-) + diphosphate(3-) + 5-oxo-12(S)-hydroxy-eicosa-8E,10E,14Z-trienoyl-CoA  (mitochondrion)
   Genes: ACSL6 [HGNC:16496] or ACSL5 [HGNC:16526] or ACSL1 [HGNC:3569] or ACSL3 [HGNC:3570] or ACSL4 [HGNC:3571]
   Evidence: PMID 9784915
   Note: IT - fixed proton

5. RE3446, EC 6.2.1.3
   coenzyme A(4-) + ATP(4-) + 10,11-dihydro-12-epi-leukotriene B4 <-> AMP(2-) + diphosphate(3-) + 10,11-dihydro-LTB4-CoA  (mitochondrion)
   Genes: ACSL6 [HGNC:16496] or ACSL5 [HGNC:16526] or ACSL1 [HGNC:3569] or ACSL3 [HGNC:3570] or ACSL4 [HGNC:3571]
   Evidence: PMID 9784915
   Note: IT - fixed proton

6. RE3562, EC 6.2.1.3
   coenzyme A(4-) + ATP(4-) + 20-hydroxy-20-oxoleukotriene B4(2-) <-> AMP(2-) + diphosphate(3-) + 20-CoA-20-oxo-leukotriene B4  (mitochondrion)
   Genes: ACSL6 [HGNC:16496] or ACSL5 [HGNC:16526] or ACSL1 [HGNC:3569] or ACSL3 [HGNC:3570] or ACSL4 [HGNC:3571]
   Evidence: PMID 9784915
   Note: IT - fixed proton

7. RE3335, EC 6.2.1.3
   ATP(4-) + coenzyme A(4-) + 6,7-dihydro-5-oxo-12-epi-leukotriene B <-> AMP(2-) + diphosphate(3-) + 5-oxo-12(R)-hydroxy-eicosa-8E,10E,14Z-trienoyl-CoA  (endoplasmic reticulum)
   Genes: SLC27A2 [HGNC:10996] or ACSL6 [HGNC:16496] or ACSL5 [HGNC:16526] or ACSL1 [HGNC:3569] or ACSL3 [HGNC:3570] or ACSL4 [HGNC:3571]
   Evidence: PMID 9784915
   Note: IT - fixed proton

8. RE3345, EC 6.2.1.3
   ATP(4-) + coenzyme A(4-) + 6,7-dihydro-5-oxo-12-epi-leukotriene B <-> AMP(2-) + diphosphate(3-) + 5-oxo-12(S)-hydroxy-eicosa-8E,10E,14Z-trienoyl-CoA  (endoplasmic reticulum)
   Genes: SLC27A2 [HGNC:10996] or ACSL6 [HGNC:16496] or ACSL5 [HGNC:16526] or ACSL1 [HGNC:3569] or ACSL3 [HGNC:3570] or ACSL4 [HGNC:3571]
   Evidence: PMID 9784915
   Note: IT - fixed proton

9. RE3446, EC 6.2.1.3
   ATP(4-) + coenzyme A(4-) + 10,11-dihydro-12-epi-leukotriene B4 <-> AMP(2-) + diphosphate(3-) + 10,11-dihydro-LTB4-CoA  (endoplasmic reticulum)
   Genes: SLC27A2 [HGNC:10996] or ACSL6 [HGNC:16496] or ACSL5 [HGNC:16526] or ACSL1 [HGNC:3569] or ACSL3 [HGNC:3570] or ACSL4 [HGNC:3571]
   Evidence: PMID 9784915
   Note: IT - fixed proton

10. RE3562, EC 6.2.1.3
   ATP(4-) + coenzyme A(4-) + 20-hydroxy-20-oxoleukotriene B4(2-) <-> AMP(2-) + diphosphate(3-) + 20-CoA-20-oxo-leukotriene B4  (endoplasmic reticulum)
   Genes: SLC27A2 [HGNC:10996] or ACSL6 [HGNC:16496] or ACSL5 [HGNC:16526] or ACSL1 [HGNC:3569] or ACSL3 [HGNC:3570] or ACSL4 [HGNC:3571]
   Evidence: PMID 9784915
   Note: IT - fixed proton

11. RE3335, EC 6.2.1.3
   coenzyme A(4-) + ATP(4-) + 6,7-dihydro-5-oxo-12-epi-leukotriene B <-> AMP(2-) + diphosphate(3-) + 5-oxo-12(R)-hydroxy-eicosa-8E,10E,14Z-trienoyl-CoA  (peroxisome)
   Genes: SLC27A2 [HGNC:10996] or ACSL6 [HGNC:16496] or ACSL5 [HGNC:16526] or ACSL1 [HGNC:3569] or ACSL3 [HGNC:3570] or ACSL4 [HGNC:3571]
   Evidence: PMID 9784915
   Note: IT - fixed proton

12. RE3345, EC 6.2.1.3
   coenzyme A(4-) + ATP(4-) + 6,7-dihydro-5-oxo-12-epi-leukotriene B <-> AMP(2-) + diphosphate(3-) + 5-oxo-12(S)-hydroxy-eicosa-8E,10E,14Z-trienoyl-CoA  (peroxisome)
   Genes: SLC27A2 [HGNC:10996] or ACSL6 [HGNC:16496] or ACSL5 [HGNC:16526] or ACSL1 [HGNC:3569] or ACSL3 [HGNC:3570] or ACSL4 [HGNC:3571]
   Evidence: PMID 9784915
   Note: IT - fixed proton

13. RE3446, EC 6.2.1.3
   coenzyme A(4-) + ATP(4-) + 10,11-dihydro-12-epi-leukotriene B4 <-> AMP(2-) + diphosphate(3-) + 10,11-dihydro-LTB4-CoA  (peroxisome)
   Genes: SLC27A2 [HGNC:10996] or ACSL6 [HGNC:16496] or ACSL5 [HGNC:16526] or ACSL1 [HGNC:3569] or ACSL3 [HGNC:3570] or ACSL4 [HGNC:3571]
   Evidence: PMID 9784915
   Note: IT - fixed proton

14. RE3562, EC 6.2.1.3
   coenzyme A(4-) + ATP(4-) + 20-hydroxy-20-oxoleukotriene B4(2-) <-> AMP(2-) + diphosphate(3-) + 20-CoA-20-oxo-leukotriene B4  (peroxisome)
   Genes: SLC27A2 [HGNC:10996] or ACSL6 [HGNC:16496] or ACSL5 [HGNC:16526] or ACSL1 [HGNC:3569] or ACSL3 [HGNC:3570] or ACSL4 [HGNC:3571]
   Evidence: PMID 9784915
   Note: IT - fixed proton

15. RE3577, EC 6.2.1.3
   coenzyme A(4-) + ATP(4-) + 20-COOH-leukotriene E4 <-> AMP(2-) + diphosphate(3-) + CoA-20-COOH-LTE4  (peroxisome)
   Genes: SLC27A2 [HGNC:10996] or ACSL6 [HGNC:16496] or ACSL5 [HGNC:16526] or ACSL1 [HGNC:3569] or ACSL3 [HGNC:3570] or ACSL4 [HGNC:3571]
   Evidence: PMID 9784915
   Note: IT - fixed proton

16. RE3336, EC 2.3.1.16
   coenzyme A(4-) + 3,5-dioxo-12(R)-hydroxy-eicosa-8E,10E,14Z-trienoyl-CoA <-> acetyl-CoA(4-) + 3-oxo-10(R)-hydroxy-octadeca-6E,8E,12Z-trienoyl-CoA  (mitochondrion)
   Genes: HADHA [HGNC:4801] or HADHB [HGNC:4803] or ACAA2 [HGNC:83]
   Evidence: PMID 7649996

17. RE3342, EC 2.3.1.16
   coenzyme A(4-) + 3,5-dioxo-12(S)-hydroxy-eicosa-8E,10E,14Z-trienoyl-CoA <-> acetyl-CoA(4-) + 3-oxo-10(S)-hydroxy-octadeca-6E,8E,12Z-trienoyl-CoA  (mitochondrion)
   Genes: HADHA [HGNC:4801] or HADHB [HGNC:4803] or ACAA2 [HGNC:83]
   Evidence: PMID 7649996

18. RE3443, EC 2.3.1.16
   coenzyme A(4-) + 3-oxo-5(S),12(R)-dihydroxy-eicosa-8-trans-6,14-cis-trienoyl-CoA <-> acetyl-CoA(4-) + 3(S),10(R)-OH-octadeca-6-trans-4,12-cis-trienoyl-CoA  (mitochondrion)
   Genes: HADHA [HGNC:4801] or HADHB [HGNC:4803] or ACAA2 [HGNC:83]
   Evidence: PMID 11368003, 9862787

19. RE3559, EC 2.3.1.16
   coenzyme A(4-) + 18,20-dioxo-20-CoA-leukotriene B4 <-> acetyl-CoA(4-) + 18-CoA-18-oxo-dinorleukotriene B4  (mitochondrion)
   Genes: HADHA [HGNC:4801] or HADHB [HGNC:4803] or ACAA2 [HGNC:83]
   Evidence: PMID 12054595

20. RE3337, EC 4.2.1.17
   H2O + 5-oxo-12(R)-hydroxy-eicosa-2E,8E,10E,14Z-tetraenoyl-CoA <-> 3(S),12(R)-dihydroxy-5-oxo-eicosa-8E,10E,14Z-trienoyl-CoA  (mitochondrion)
   Genes: ECHS1 [HGNC:3151] or EHHADH [HGNC:3247] or HADHA [HGNC:4801] or HADHB [HGNC:4803]
   Evidence: PMID 7649996

21. RE3344, EC 4.2.1.17
   H2O + 5-oxo-12(S)-hydroxy-eicosa-2E,8E,10E,14Z-tetraenoyl-CoA <-> 3(S),12(S)-dihydroxy-5-oxo-eicosa-8E,10E,14Z-trienoyl-CoA  (mitochondrion)
   Genes: ECHS1 [HGNC:3151] or EHHADH [HGNC:3247] or HADHA [HGNC:4801] or HADHB [HGNC:4803]
   Evidence: PMID 7649996

22. RE3447, EC 4.2.1.17
   H2O + 5(S),12(R)-dihydroxy-eicosa-2,8-trans-6,14-cis-tetraenoyl-CoA <-> 3(S),5(S),12(R)-trihydroxy-eicosa-8-trans-6,14-cis-trienoyl-CoA  (mitochondrion)
   Genes: ECHS1 [HGNC:3151] or EHHADH [HGNC:3247] or HADHA [HGNC:4801] or HADHB [HGNC:4803]
   Evidence: PMID 11368003, 9862787

23. RE3532, EC 2.5.1.18
   glutathionate(1-) + 9-deoxy-delta12-PGD2 <-> S-(9-deoxy-delta12-PGD2)-glutathione  (mitochondrion)
   Genes: GSTK1 [HGNC:16906] or GSTZ1 [HGNC:4643] or MGST1 [HGNC:7061]
   Evidence: PMID 9755286

24. RE3532, EC 2.5.1.18
   glutathionate(1-) + 9-deoxy-delta12-PGD2 <-> S-(9-deoxy-delta12-PGD2)-glutathione  (endoplasmic reticulum)
   Genes: MGST1 [HGNC:7061] or MGST2 [HGNC:7063] or MGST3 [HGNC:7064]
   Evidence: PMID 9755286

25. RE3533, EC 2.5.1.18
   glutathionate(1-) + prostaglandin J2 <-> S-(PGJ2)-glutathione  (mitochondrion)
   Genes: GSTK1 [HGNC:16906] or GSTZ1 [HGNC:4643] or MGST1 [HGNC:7061]
   Evidence: PMID 9755286

26. RE3533, EC 2.5.1.18
   glutathionate(1-) + prostaglandin J2 <-> S-(PGJ2)-glutathione  (endoplasmic reticulum)
   Genes: MGST1 [HGNC:7061] or MGST2 [HGNC:7063] or MGST3 [HGNC:7064]
   Evidence: PMID 9755286

27. RE3534, EC 2.5.1.18
   glutathionate(1-) + delta12-Prostaglandin J2 <-> S-(9-deoxy-delta9,12-PGD2)-glutathione  (mitochondrion)
   Genes: GSTK1 [HGNC:16906] or GSTZ1 [HGNC:4643] or MGST1 [HGNC:7061]
   Evidence: PMID 9755286

28. RE3534, EC 2.5.1.18
   glutathionate(1-) + delta12-Prostaglandin J2 <-> S-(9-deoxy-delta9,12-PGD2)-glutathione  (endoplasmic reticulum)
   Genes: MGST1 [HGNC:7061] or MGST2 [HGNC:7063] or MGST3 [HGNC:7064]
   Evidence: PMID 9755286

29. RE3554, EC 2.5.1.18
   glutathionate(1-) + prostaglandin A2 <-> S-(PGA2)-glutathione + H+  (mitochondrion)
   Genes: GSTK1 [HGNC:16906] or GSTZ1 [HGNC:4643] or MGST1 [HGNC:7061]
   Evidence: PMID 9755286

30. RE3554, EC 2.5.1.18
   glutathionate(1-) + prostaglandin A2 <-> S-(PGA2)-glutathione + H+  (endoplasmic reticulum)
   Genes: MGST1 [HGNC:7061] or MGST2 [HGNC:7063] or MGST3 [HGNC:7064]
   Evidence: PMID 9755286

31. RE3557, EC 2.5.1.18
   glutathionate(1-) + prostaglandin A1(1-) <-> S-(PGA1)-glutathione  (mitochondrion)
   Genes: GSTK1 [HGNC:16906] or GSTZ1 [HGNC:4643] or MGST1 [HGNC:7061]
   Evidence: PMID 9755286

32. RE3557, EC 2.5.1.18
   glutathionate(1-) + prostaglandin A1(1-) <-> S-(PGA1)-glutathione  (endoplasmic reticulum)
   Genes: MGST1 [HGNC:7061] or MGST2 [HGNC:7063] or MGST3 [HGNC:7064]
   Evidence: PMID 9755286

33. RE3563, EC 4.2.1.17
   H2O + 18E-20-oxo-20-CoA-LTB4 <-> 20-CoA-20-oxo-18R-hydroxyleucotriene B4  (mitochondrion)
   Genes: ECHS1 [HGNC:3151] or EHHADH [HGNC:3247] or HADHA [HGNC:4801] or HADHB [HGNC:4803]
   Evidence: PMID 12054595

Genes: GSTK1, GSTZ1, MGST1, MGST2, MGST3, ACSL6, ACSL5, ACSL1, ACSL3, ACSL4, SLC27A2, HADHA, HADHB, ACAA2, ECHS1, EHHADH